Cardiolipin Biosynthesis CL(18:2(9Z,12Z)/18:1(9Z)/16:1(9Z)/20:3(11Z,14Z,17Z)) (SMP0657322)

Organism: Rattus norvegicus
Category: Metabolite Pathway / Metabolic
Propagated by homology from SMP0217421

Description:
Cardiolipin (CL) is an important component of the inner mitochondrial membrane where it constitutes about 20% of the total lipid composition. It is essential for the optimal function of numerous enzymes that are involved in mitochondrial energy metabolism (Wikipedia). Cardiolipin biosynthesis occurs mainly in the mitochondria, but there also exists an alternative synthesis route for CDP-diacylglycerol that takes place in the endoplasmic reticulum. This second route may supplement this pathway. All membrane-localized enzymes are coloured dark green in the image. First, dihydroxyacetone phosphate (or glycerone phosphate) from glycolysis is used by the cytosolic enzyme glycerol-3-phosphate dehydrogenase [NAD(+)] to synthesize sn-glycerol 3-phosphate. Second, the mitochondrial outer membrane enzyme glycerol-3-phosphate acyltransferase esterifies an acyl-group to the sn-1 position of sn-glycerol 3-phosphate to form 1-acyl-sn-glycerol 3-phosphate (lysophosphatidic acid or LPA). Third, the enzyme 1-acyl-sn-glycerol-3-phosphate acyltransferase converts LPA into phosphatidic acid (PA or 1,2-diacyl-sn-glycerol 3-phosphate) by esterifying an acyl-group to the sn-2 position of the glycerol backbone. PA is then transferred to the inner mitochondrial membrane to continue cardiolipin synthesis. Fourth, magnesium-dependent phosphatidate cytidylyltransferase catalyzes the conversion of PA into CDP-diacylglycerol. Fifth, CDP-diacylglycerol--glycerol-3-phosphate 3-phosphatidyltransferase synthesizes phosphatidylglycerophosphate (PGP). Sixth, phosphatidylglycerophosphatase and protein-tyrosine phosphatase dephosphorylates PGP to form phosphatidylglycerol (PG). Last, cardiolipin synthase catalyzes the synthesis of cardiolipin by transferring a phosphatidyl group from a second CDP-diacylglycerol to PG. It requires a divalent metal cation cofactor.

References:
PMID 15057822, PMID 22673903, PMID 15489334, PMID 15632090